pyruvate fermentation to propanoate I in Opitutus sp. GAS368
Subsystem of Opitutus_sp_GAS368 (AuReMe/HoloInteract), a genome-scale metabolic model of Opitutus sp. GAS368. It holds 3 reactions and 4 genes.

1. class II fumarate hydratase
   (S)-malate ⇌ fumarate + H2O  (cytosol)
   Genes: BLU29_RS09520

2. succinate dehydrogenase/fumarate reductase iron-sulfur subunit
   a menaquinol + fumarate ⇌ a menaquinone + succinate  (cytosol)
   Genes: (BLU29_RS05735) or (BLU29_RS05740)

3. malate dehydrogenase
   (S)-malate + NAD+ ⇌ oxaloacetate + NADH + H+  (cytosol)
   Genes: BLU29_RS06745

Genes: BLU29_RS09520, BLU29_RS06745, BLU29_RS05735, BLU29_RS05740